Organism: Saccharomyces cerevisiae
Category: Metabolic

Summary:
The biosynthesis of cardiolipin (CL) begins in the endoplasmic reticulum. Glycerone phosphate interacts with an NADPH resulting in the release of NADP and glycerol 3-phosphate. Glycerol 3-phosphate reacts with glycerol-3-phosphate O-acyltransferase resulting in the release of 1-acyl-sn-glycerol 3-phosphate (lysophosphatidic acid or LysoPA). The resulting compound reacts with an acyl-CoA via lysophosphatidate acyltransferase, resulting in the release of a phosphatidic acid (PA or 1,2-diacyl-sn-glycerol 3-phosphate). Phosphatidic acid is transported to the mitochondrial outer membrane. Once in, it gets transported into the mitochondrial inner membrane. The phosphatidic acid reacts with cytidine triphosphate through a phosphatidate cytidyltransferase resulting in the release of a CDP-diacylglycerol (CDP-DG). The resulting compound reacts with a glycerol 3-phosphate through a CDP-diacylglycerol-glycerol-3-phosphate 3-phosphatidyltransferase resulting in the release of cytidine monophosphate and phosphatidylglycerophosphate (PGP). PGP reacts with phosphatidylglycerophosphatase GEP4 resulting in the release of phosphatidylglycerol (PG). PG reacts with a CDP-DG through a cardiolipin synthase resulting in the release of CL and cytidine monophosphate. Cardiolipin remodelling begins with the removal of an acyl chain to form 1-monolysocardiolipin (1-MLCL) via the lipase Cld1p. This is followed by the enzyme Taz1p transferring an acyl chain from a phospholipid (e.g. phosphatidylcholine) to reform cardiolipin.

Steps:
1. Hydrogen Ion + Glycerone phosphate + NADPH => NADP + Glycerol 3-phosphate
2. (2E)-Hexadecenoyl-CoA + Glycerol 3-phosphate => Coenzyme A + 1-palmitoylglycerol 3-phosphate; catalysed by Glycerol-3-phosphate O-acyltransferase (GPT2, SCT1)
3. Palmityl-CoA + 1-palmitoylglycerol 3-phosphate => Coenzyme A + PA(16:1(11Z)/16:1(9Z)); catalysed by oleoyl-CoA: lysophosphatidate acyltransferase (LOA1, ALE1, TGL4, SLC1, TGL5)
4. Transport: PA(16:1(11Z)/16:1(9Z)) [Endoplasmic Reticulum] => PA(16:1(11Z)/16:1(9Z)) [Mitochondrial Outer Membrane]; transporter: ERMES COMPLEX (MMM1, MDM12, MDM10, MDM34)
5. Transport: PA(16:1(11Z)/16:1(9Z)) [Mitochondrial Outer Membrane] => PA(16:1(11Z)/16:1(9Z)) [Inner Membrane]; transporter: Ups1/Mdm35p heterodimer (UPS1, MDM35)
6. Cytidine triphosphate + Hydrogen Ion + PA(16:1(11Z)/16:1(9Z)) => CDP-DG(16:1(11Z)/16:1(9Z)) + Pyrophosphate; catalysed by Phosphatidate cytidylyltransferase (CDS1, TAM41); EC 2.7.7.41
7. CDP-DG(16:1(11Z)/16:1(9Z)) + Glycerol 3-phosphate => Cytidine monophosphate + Hydrogen Ion + PGP(16:1(11Z)/16:1(9Z)); catalysed by CDP-diacylglycerol--glycerol-3-phosphate 3-phosphatidyltransferase (PGS1); EC 2.7.8.5
8. Water + PGP(16:1(11Z)/16:1(9Z)) => PG(16:1(11Z)/16:1(9Z)) + Phosphate; catalysed by Phosphatidylglycerophosphatase GEP4, mitochondrial (GEP4); EC 3.1.3.27
9. CDP-DG(18:1(9Z)/20:1(13Z)) + PG(16:1(11Z)/16:1(9Z)) => Cytidine monophosphate + CL(16:1(11Z)/16:1(9Z)/18:1(9Z)/20:1(13Z)) + Hydrogen Ion; catalysed by Cardiolipin synthase (CMP-forming) (CRD1); EC 2.7.8.41
10. CL(16:1(11Z)/16:1(9Z)/18:1(9Z)/20:1(13Z)) => CL(16:1(11Z)/16:1(9Z)/18:1(9Z)/20:1(13Z)) (the change is not specified)
11. CL(16:1(11Z)/16:1(9Z)/18:1(9Z)/20:1(13Z)) => 1-MLCL(0:0/16:0/16:0/16:0); catalysed by lipase Cldp1 (CENPK1137D_3078)
12. 1-MLCL(0:0/16:0/16:0/16:0) => 2-MLCL(16:0/16:0/16:0/0:0)
13. 2-MLCL(16:0/16:0/16:0/0:0) => 2-MLCL(16:0/16:0/16:0/0:0) (the change is not specified)
14. 2-MLCL(16:0/16:0/16:0/0:0) => CL(16:1(11Z)/16:1(9Z)/18:1(9Z)/20:1(13Z)); catalysed by transacylase Taz1p (CENPK1137D_1833)

Proteins:
Glycerol-3-phosphate O-acyltransferase 2 (GPT2, P36148); Glycerol-3-phosphate O-acyltransferase 1 (SCT1, P32784); acyl-CoA:lyso-phospholipid acyltransferase (ALE1, Q08548); Probable 1-acyl-sn-glycerol-3-phosphate acyltransferase (SLC1, P33333); Lipase 4 (TGL4, P36165); Lysophosphatidic acid:oleoyl-CoA acyltransferase 1 (LOA1, Q06508); Lipase 5 (TGL5, Q12043); CDP-diacylglycerol--glycerol-3-phosphate 3-phosphatidyltransferase (PGS1, P25578); Phosphatidate cytidylyltransferase, mitochondrial (TAM41, P53230); Phosphatidylglycerophosphatase GEP4, mitochondrial (GEP4, P38812); Protein UPS1, mitochondrial (UPS1, Q05776); Mitochondrial distribution and morphology protein 34 (MDM34, P53083); Phosphatidate cytidylyltransferase (CDS1, P38221); Mitochondrial distribution and morphology protein 35 (MDM35, O60200); Maintenance of mitochondrial morphology protein 1 (MMM1, P41800); Mitochondrial distribution and morphology protein 10 (MDM10, P18409); Mitochondrial distribution and morphology protein 12 (MDM12, Q92328); Cardiolipin synthase (CMP-forming) (CRD1, Q07560); lipase Cldp1 (CENPK1137D_3078, N1P9W4); transacylase Taz1p (CENPK1137D_1833, N1NWI7)

Metabolites:
(2E)-Hexadecenoyl-CoA; 1-MLCL(0:0/16:0/16:0/16:0); 1-palmitoylglycerol 3-phosphate; 2-MLCL(16:0/16:0/16:0/0:0); CDP-DG(16:1(11Z)/16:1(9Z)); CDP-DG(18:1(9Z)/20:1(13Z)); CL(16:1(11Z)/16:1(9Z)/18:1(9Z)/20:1(13Z)); Coenzyme A; Cytidine monophosphate; Cytidine triphosphate; Glycerol 3-phosphate; Glycerone phosphate; Hydrogen Ion; NADP; NADPH; PA(16:1(11Z)/16:1(9Z)); PG(16:1(11Z)/16:1(9Z)); PGP(16:1(11Z)/16:1(9Z)); Palmityl-CoA; Phosphate; Pyrophosphate; Water

References:
PMID 24184646

Pathway: Cardiolipin Biosynthesis CL(16:1(11Z)/16:1(9Z)/18:1(9Z)/20:1(13Z)) (SMP0011866, PW012724)